Unknown_SEED_model (yw595/SEED): Lipopolysaccharide biosynthesis
Organism: Escherichia coli KO11FL
18 reactions and 19 genes.
The model file names no subsystems; reactions are grouped by the subsystem or pathway that their identifiers have in BiGG, VMH, KEGG or MetaCyc, so a group may be only a fragment of its pathway.

reaction | equation | compartment | EC | gene rule | PMID
rxn02331: 2-Dehydro-3-deoxy-D-octonate-8-phosphate | Phosphate + H+ + 3-Deoxy-D-manno-octulosonate8-phosphate ⇌ H2O + Phosphoenolpyruvate + D-Arabinose5-phosphate | cytosol | 4.1.2.16 | peg.1727 | -
rxn02404: 3-Deoxy-D-manno-octulosonate-8-phosphate 8-phosphohydrolase | H2O + 3-Deoxy-D-manno-octulosonate8-phosphate ⇌ Phosphate + H+ + KDO | cytosol | 3.1.3.45 | peg.719 | -
rxn02405: CTP:3-deoxy-D-manno-octulosonate cytidylyltransferase | CTP + KDO ⇌ PPi + CMP-KDO | cytosol | 2.7.7.38 | peg.2310 | -
rxn03439: 3-deoxy-D-manno-octulosonic acid transferase | CMP-KDO + KDO-lipid IV(A) ⇌ CMP + kdo2-lipid iva | cytosol | 2.-.-.- | peg.3604 | -
rxn06865: Endotoxin Synthesis (lauroyl transferase) | Lauroyl-KDO2-lipid IV(A) + ACP ⇌ kdo2-lipid iva + Dodecanoyl-ACP | cytosol | 2.3.1.- | (peg.17) or (peg.1884) | -
rxn03182: 3-deoxy-D-manno-octulosonic acid transferase | CMP-KDO + Lipid IV(A) ⇌ CMP + KDO-lipid IV(A) | cytosol | 2.-.-.- | peg.3604 | -
rxn03130: UDP-2,3-bis(3-hydroxytetradecanoyl)glucosamine diphosphatase | H2O + UDP-2,3-bis(3-hydroxytetradecanoyl)glucosamine ⇌ UMP + Lipid X | cytosol | 3.6.1.- | peg.4201 | -
rxn03159: UDP-2,3-bis(3-hydroxytetradecanoyl)-beta-D-glucosamine:2,3-bis-(3- | UDP-2,3-bis(3-hydroxytetradecanoyl)glucosamine + Lipid X ⇌ UDP + Lipid A disaccharide | cytosol | 2.4.1.182 | peg.3941 | -
rxn03181: ATP:2,3,2',3'-tetrakis(3-hydroxytetradecanoyl)-D-glucosaminyl-beta- | ATP + Lipid A disaccharide ⇌ ADP + Lipid IV(A) | cytosol | 2.7.1.130 | peg.2313 | -
rxn03917: sedoheptulose 7-phosphate isomerase | Sedoheptulose7-phosphate ⇌ D-Glycero-D-manno-heptose7-phosphate | cytosol | 5.-.-.- | (peg.767) or (peg.4937) | -
rxn03918: D-glycero-D-manno-heptose 7-phosphate kinase | ATP + D-Glycero-D-manno-heptose7-phosphate ⇌ ADP + D-Glycero-D-manno-heptose1-7-bisphosphate | cytosol | 2.7.-.- | peg.879 | -
rxn03919: D-glycero-D-manno-heptose 1,7-bisphosphate phosphatase | H2O + D-Glycero-D-manno-heptose1-7-bisphosphate ⇌ Phosphate + H+ + D-Glycero-D-manno-heptose1-phosphate | cytosol | 3.1.-.- | peg.3919 and peg.3920 | -
rxn03916: D-glycero-D-manno-hepose 1-phosphate adenyltransferase | ATP + D-Glycero-D-manno-heptose1-phosphate ⇌ PPi + ADP-D-glycero-D-manno-heptose | cytosol | 2.7.-.- | peg.879 | -
rxn03511: ADP-D-glycero-D-manno-heptose 6-epimerase | ADP-D-glycero-D-manno-heptose ⇌ ADP-L-glycero-D-manno-heptose | cytosol | 5.1.3.20 | peg.3619 | -
rxn06729: (R)-3-Hydroxytetradecanoly-[acyl-carrier-protein]:UDP-N-acetyl- | UDP-N-acetylglucosamine + HMA ⇌ UDP-3-O-(beta-hydroxymyristoyl)-N-acetylglucosamine + ACP | cytosol | 2.3.1.129 | peg.3942 | -
rxn03146: UDP-3-O-acetylglucosamine deacetylase | H2O + UDP-3-O-(beta-hydroxymyristoyl)-N-acetylglucosamine ⇌ Acetate + UDP-3-O-(beta-hydroxymyristoyl)-D-glucosamine | cytosol | 3.5.1.- | peg.1624 | -
rxn06723: UDP-3-O-(3-hydroxymyristoyl)glucosamine acyltransferase | H+ + UDP-2,3-bis(3-hydroxytetradecanoyl)glucosamine + ACP ⇌ UDP-3-O-(beta-hydroxymyristoyl)-D-glucosamine + HMA | cytosol | 2.3.1.- | peg.3944 | -
rxn06848: Endotoxin Synthesis (myristoyl transferase) | kdo2-lipid a + ACP ⇌ Lauroyl-KDO2-lipid IV(A) + Myristoyl-ACP | cytosol | 2.3.1.- | peg.3798 | -